One subsystem of AGORA2 Escherichia coli S17, a genome-scale metabolic model of Escherichia coli S17, version 2.01: 4 reactions and 3 genes.

reaction | equation | compartment | EC | gene rule | PMID
Adenine Phosphoribosyltransferase | Adenine + 5-Phospho-alpha-D-ribose 1-diphosphate => AMP + Diphosphate | cytosol | 2.4.2.7, 2.4.2.8 | C201_RS19750 | -
Guanine Phosphoribosyltransferase | Guanine + 5-Phospho-alpha-D-ribose 1-diphosphate => GMP + Diphosphate | cytosol | 2.4.2.22, 2.4.2.7, 2.4.2.8 | C201_RS21175 | -
Hypoxanthine Phosphoribosyltransferase (Hypoxanthine) | Hypoxanthine + 5-Phospho-alpha-D-ribose 1-diphosphate => IMP + Diphosphate | cytosol | 2.4.2.8 | C201_RS21175 | -
uracil phosphoribosyltransferase | 5-Phospho-alpha-D-ribose 1-diphosphate + uracil => Diphosphate + UMP | cytosol | 2.4.2.9 | C201_RS10580 and unknown gene | -

Subsystem: Nucleotide salvage pathway